blankName (saracardoso/Metabolic_Models): N-glycan metabolism
Organism: Homo sapiens
84 reactions and 69 genes.

reaction | equation | compartment | EC | gene rule | PMID
MAR07274 | dolichyl-phosphate-D-mannose + G00006 => dolichyl-phosphate + G10595 + H+ | endoplasmic reticulum | 2.4.1.258 | ALG3 | -
MAR07261 | dolichyl-phosphate + H2O => dolichol + Pi | endoplasmic reticulum | 2.4.1.256 | ALG10 | -
Dolichol Diffusion, Human (Uterus) | dolichol [endoplasmic reticulum] <=> dolichol [cytosol] | several | 3.6.1.43 | - | -
MAR07263 | CTP + dolichol => CDP + dolichyl-phosphate + H+ | cytosol | 2.7.1.108 | DOLK | -
MAR07264 | dolichyl-phosphate + UDP-N-acetylglucosamine => N-acetyl-D-glucosaminyldiphosphodolichol + UMP | cytosol | 2.7.8.15 | DPAGT1 | -
MAR07265 | N-acetyl-D-glucosaminyldiphosphodolichol + UDP-N-acetylglucosamine => H+ + N,N-chitobiosyldiphosphodolichol + UDP | cytosol | 2.4.1.141 | ALG13 or ALG14 | -
MAR07266 | GDP-mannose + N,N-chitobiosyldiphosphodolichol => beta-D-mannosyldiacetylchitobiosyldiphosphodolichol + GDP + H+ | cytosol | 2.4.1.142 | ALG1 | -
MAR07267 | beta-D-mannosyldiacetylchitobiosyldiphosphodolichol + GDP-mannose => alpha-D-mannosyl-beta-D-mannosyl-diacetylchitobiosyldiphosphodolichol + GDP + H+ | cytosol | 2.4.1.132 | ALG2 | -
MAR07268 | alpha-D-mannosyl-beta-D-mannosyl-diacetylchitobiosyldiphosphodolichol + GDP-mannose => G00005 + GDP + H+ | cytosol | 2.4.1.257 | ALG2 | -
MAR07269 | G00005 + GDP-mannose => G10526 + GDP + H+ | cytosol | 2.4.1.131 | ALG11 | -
MAR07270 | G10526 + GDP-mannose => G00006 + GDP + H+ | cytosol | 2.4.1.131 | ALG11 | -
MAR07271 | dolichyl-phosphate + GDP-mannose => dolichyl-phosphate-D-mannose + GDP | cytosol | 2.4.1.83 | (DPM1 and DPM2 and DPM3) or ALG12 | -
UDPglucose:Dolichyl-Phosphate Beta-D-Glucosyltransferase (Liver) | dolichyl-phosphate + UDP-glucose => UDP + dolichyl-D-glucosyl-phosphate | cytosol | 2.4.1.117 | ALG5 | 8280060
Dolichyl Beta-D-Glucosyl Phosphate Flippase (Liver) | dolichyl-D-glucosyl-phosphate [cytosol] => dolichyl-D-glucosyl-phosphate [endoplasmic reticulum] | several | - | - | 12137737
MAR07279 | dolichyl-D-glucosyl-phosphate + G00007 => dolichyl-phosphate + G10598 + H+ | endoplasmic reticulum | 2.4.1.267 | ALG6 | -
MAR07278 | dolichyl-phosphate + UDP-glucose => dolichyl-D-glucosyl-phosphate + UDP | endoplasmic reticulum | 2.4.1.117 | ALG5 | -
MAR07280 | dolichyl-D-glucosyl-phosphate + G10598 => dolichyl-phosphate + G10599 + H+ | endoplasmic reticulum | 2.4.1.265 | ALG8 | -
MAR07281 | dolichyl-D-glucosyl-phosphate + G10599 => (Glc)3 (GlcNAc)2 (Man)9 (PP-Dol)1 + dolichyl-phosphate + H+ | endoplasmic reticulum | 2.4.1.256 | ALG10 or ALG10B or ALG8 | -
MAR07285 | (Glc)3 (GlcNAc)2 (Man)9 (PP-Dol)1 + [protein]-L-asparagine => (alpha-D-Glucosyl)3-(alpha-D-mannosyl)8-beta-D-mannosyl-diacetylchitobiosyl-L-asparagine (protein) + dolichyl-diphosphate + H+ | endoplasmic reticulum | 2.4.99.18 | (RPN2 and DAD1 and STT3A and RPN1 and DDOST) or (TUSC3 and RPN2 and DAD1 and STT3B and RPN1 and DDOST) | -
MAR07286 | (alpha-D-Glucosyl)3-(alpha-D-mannosyl)8-beta-D-mannosyl-diacetylchitobiosyl-L-asparagine (protein) + H2O => (alpha-D-Glucosyl)2-(alpha-D-mannosyl)8-beta-D-mannosyl-diacetylchitobiosyl-L-asparagine (protein) + glucose | endoplasmic reticulum | 3.2.1.106 | MOGS | -
MAR07287 | (alpha-D-Glucosyl)2-(alpha-D-mannosyl)8-beta-D-mannosyl-diacetylchitobiosyl-L-asparagine (protein) + H2O => (alpha-D-Glucosyl)-(alpha-D-mannosyl)8-beta-D-mannosyl-diacetylchitobiosyl-L-asparagine (protein) + glucose | endoplasmic reticulum | 3.2.1.84 | GANAB | -
MAR07288 | (alpha-D-Glucosyl)-(alpha-D-mannosyl)8-beta-D-mannosyl-diacetylchitobiosyl-L-asparagine (protein) + H2O => glucosyl-(alpha-D-mannosyl)7-beta-D-mannosyl-diacetylchitobiosyl-L-asparagine, isoform C (protein) + mannose | endoplasmic reticulum | - | - | -
MAR07291 | glucosyl-(alpha-D-mannosyl)7-beta-D-mannosyl-diacetylchitobiosyl-L-asparagine, isoform C (protein) + H2O => glucosyl-(alpha-D-mannosyl)6-beta-D-mannosyl-diacetylchitobiosyl-L-asparagine (protein) + mannose | endoplasmic reticulum | 3.2.1.113 | MAN1A1 or MAN1C1 or MAN1B1 or MAN1A2 | -
MAR07289 | (alpha-D-Glucosyl)-(alpha-D-mannosyl)8-beta-D-mannosyl-diacetylchitobiosyl-L-asparagine (protein) + H2O => glucosyl-(alpha-D-mannosyl)7-beta-D-mannosyl-diacetylchitobiosyl-L-asparagine, isoform B (protein) + mannose | endoplasmic reticulum | 3.2.1.113 | MAN1A1 or MAN1C1 or MAN1B1 or MAN1A2 | -
MAR07292 | glucosyl-(alpha-D-mannosyl)7-beta-D-mannosyl-diacetylchitobiosyl-L-asparagine, isoform B (protein) + H2O => glucosyl-(alpha-D-mannosyl)6-beta-D-mannosyl-diacetylchitobiosyl-L-asparagine (protein) + mannose | endoplasmic reticulum | - | - | -
MAR07290 | (alpha-D-Glucosyl)-(alpha-D-mannosyl)8-beta-D-mannosyl-diacetylchitobiosyl-L-asparagine (protein) + H2O => (alpha-D-mannosyl)8-beta-D-mannosyl-diacetylchitobiosyl-L-asparagine (protein) + glucose | endoplasmic reticulum | - | - | -
MAR07293 | (alpha-D-mannosyl)8-beta-D-mannosyl-diacetylchitobiosyl-L-asparagine (protein) + H2O => (alpha-D-mannosyl)7-beta-D-mannosyl-diacetylchitobiosyl-L-asparagine, isoform B (protein) + mannose | endoplasmic reticulum | 3.2.1.113 | MAN1A1 or MAN1C1 or MAN1B1 or MAN1A2 | -
MAR08691 | dolichyl-diphosphate + H2O => dolichyl-phosphate + H+ + Pi | endoplasmic reticulum | - | DOLPP1 | -
MAR08692 | dolichyl-D-glucosyl-phosphate + H2O => dolichyl-phosphate + glucose + H+ | endoplasmic reticulum | - | - | -
MAR07275 | dolichyl-phosphate-D-mannose + G10595 => dolichyl-phosphate + G10596 + H+ | endoplasmic reticulum | 2.4.1.259 | (DPM1 and DPM2 and DPM3) or ALG9 | -
MAR07276 | dolichyl-phosphate-D-mannose + G10596 => dolichyl-phosphate + G10597 + H+ | endoplasmic reticulum | 2.4.1.260 | ALG12 or ALG3 | -
MAR07277 | dolichyl-phosphate-D-mannose + G10597 => dolichyl-phosphate + G00007 + H+ | endoplasmic reticulum | 2.4.1.261 | ALG9 | -
MAR07301 | (alpha-D-Glucosyl)3-(alpha-D-mannosyl)8-beta-D-mannosyl-diacetylchitobiosyl-L-asparagine (protein) + 4 H2O => (alpha-D-mannosyl)7-beta-D-mannosyl-diacetylchitobiosyl-L-asparagine, isoform A (protein) + 3 glucose + mannose | Golgi apparatus | - | - | -
MAR07310 | (alpha-D-mannosyl)7-beta-D-mannosyl-diacetylchitobiosyl-L-asparagine, isoform A (protein) + H2O => (alpha-D-mannosyl)6-beta-D-mannosyl-diacetylchitobiosyl-L-asparagine (protein) (A) + mannose | Golgi apparatus | 3.2.1.113 | MAN1A1 or MAN1C1 or MAN1B1 or MAN1A2 | -
MAR07315 | (alpha-D-mannosyl)6-beta-D-mannosyl-diacetylchitobiosyl-L-asparagine (protein) (A) + H2O => (alpha-D-mannosyl)5-beta-D-mannosyl-diacetylchitobiosyl-L-asparagine (protein) (C) + mannose | Golgi apparatus | 3.2.1.113 | MAN1A1 or MAN1C1 or MAN1B1 or MAN1A2 | -
MAR07320 | (alpha-D-mannosyl)5-beta-D-mannosyl-diacetylchitobiosyl-L-asparagine (protein) (C) + H2O => (alpha-D-mannosyl)4-beta-D-mannosyl-diacetylchitobiosyl-L-asparagine (protein) + mannose | Golgi apparatus | 3.2.1.113 | MAN1A1 or MAN1C1 or MAN1B1 or MAN1A2 | -
MAR07323 | (alpha-D-mannosyl)4-beta-D-mannosyl-diacetylchitobiosyl-L-asparagine (protein) + UDP-N-acetylglucosamine => H+ + nm4masn + UDP | Golgi apparatus | 2.4.1.101 | MGAT1 | -
MAR07324 | 2 H2O + nm4masn => 2 mannose + nm2masn | Golgi apparatus | 3.2.1.114 | MAN2A1 or MAN2A2 | -
MAR07325 | nm2masn + UDP-N-acetylglucosamine => H+ + n2m2masn + UDP | Golgi apparatus | 2.4.1.143 | MGAT2 | -
MAR07326 | n2m2masn + UDP-N-acetylglucosamine => H+ + n2m2nmasn + UDP | Golgi apparatus | 2.4.1.144 | MGAT3 | -
MAR07327 | n2m2masn + UDP-N-acetylglucosamine => G00020 + H+ + UDP | Golgi apparatus | 2.4.1.145 | MGAT4A or MGAT4B or MGAT4C | -
MAR07328 | G00020 + UDP-N-acetylglucosamine => G00021 + H+ + UDP | Golgi apparatus | 2.4.1.155 | MGAT5 | -
MAR07329 | G00021 + UDP-N-acetylglucosamine => G00022 + H+ + UDP | Golgi apparatus | 2.4.1.201 | MGAT4C | 10570912
MAR07332 | GDP-L-fucose + n2m2masn => fn2m2masn + GDP + H+ | Golgi apparatus | 2.4.1.68 | FUT8 | -
MAR07333 | fn2m2masn + 2 UDP-galactose => 2 H+ + l2fn2m2masn + 2 UDP | Golgi apparatus | 2.4.1.38 | B4GALT1 or B4GALT2 or B4GALT5 or B4GALT3 | -
MAR07334 | 2 CMP-N-acetylneuraminate + l2fn2m2masn => 2 CMP + 2 H+ + PA6 | Golgi apparatus | 2.4.99.1 | ST6GAL1 or ST6GAL2 | -
MAR08693 | n2m2masn + UDP-N-acetylglucosamine => H+ + n3m2masn + UDP | Golgi apparatus | 2.4.1.145 | MGAT4A or MGAT4B or MGAT4C | -
MAR08694 | n3m2masn + UDP-N-acetylglucosamine => H+ + n4m2masn + UDP | Golgi apparatus | 2.4.1.155 | MGAT5 | -
MAR08695 | n4m2masn + UDP-N-acetylglucosamine => H+ + n5m2masn + UDP | Golgi apparatus | - | - | -
MAR07313 | (alpha-D-mannosyl)7-beta-D-mannosyl-diacetylchitobiosyl-L-asparagine, isoform A (protein) + H2O => (alpha-D-mannosyl)6-beta-D-mannosyl-diacetylchitobiosyl-L-asparagine (protein) (C) + mannose | Golgi apparatus | 3.2.1.113 | MAN1A1 or MAN1C1 or MAN1B1 or MAN1A2 | -
MAR07319 | (alpha-D-mannosyl)6-beta-D-mannosyl-diacetylchitobiosyl-L-asparagine (protein) (C) + H2O => (alpha-D-mannosyl)5-beta-D-mannosyl-diacetylchitobiosyl-L-asparagine (protein) (C) + mannose | Golgi apparatus | 3.2.1.113 | MAN1A1 or MAN1C1 or MAN1B1 or MAN1A2 | -
MAR07302 | (alpha-D-Glucosyl)2-(alpha-D-mannosyl)8-beta-D-mannosyl-diacetylchitobiosyl-L-asparagine (protein) + 3 H2O => (alpha-D-mannosyl)7-beta-D-mannosyl-diacetylchitobiosyl-L-asparagine, isoform A (protein) + 2 glucose + mannose | Golgi apparatus | - | - | -
MAR07303 | (alpha-D-Glucosyl)-(alpha-D-mannosyl)8-beta-D-mannosyl-diacetylchitobiosyl-L-asparagine (protein) + 2 H2O => (alpha-D-mannosyl)7-beta-D-mannosyl-diacetylchitobiosyl-L-asparagine, isoform A (protein) + glucose + mannose | Golgi apparatus | - | - | -
MAR07304 | glucosyl-(alpha-D-mannosyl)7-beta-D-mannosyl-diacetylchitobiosyl-L-asparagine, isoform C (protein) + 2 H2O => (alpha-D-mannosyl)6-beta-D-mannosyl-diacetylchitobiosyl-L-asparagine (protein) (C) + glucose + mannose | Golgi apparatus | - | - | -
MAR07305 | glucosyl-(alpha-D-mannosyl)7-beta-D-mannosyl-diacetylchitobiosyl-L-asparagine, isoform B (protein) + 2 H2O => (alpha-D-mannosyl)6-beta-D-mannosyl-diacetylchitobiosyl-L-asparagine (protein) (B2) + glucose + mannose | Golgi apparatus | - | - | -
MAR07317 | (alpha-D-mannosyl)6-beta-D-mannosyl-diacetylchitobiosyl-L-asparagine (protein) (B2) + H2O => (alpha-D-mannosyl)5-beta-D-mannosyl-diacetylchitobiosyl-L-asparagine (protein) (B1) + mannose | Golgi apparatus | 3.2.1.113 | MAN1A1 or MAN1C1 or MAN1B1 or MAN1A2 | -
MAR07321 | (alpha-D-mannosyl)5-beta-D-mannosyl-diacetylchitobiosyl-L-asparagine (protein) (B1) + H2O => (alpha-D-mannosyl)4-beta-D-mannosyl-diacetylchitobiosyl-L-asparagine (protein) + mannose | Golgi apparatus | 3.2.1.113 | MAN1A1 or MAN1C1 or MAN1B1 or MAN1A2 | -
MAR07318 | (alpha-D-mannosyl)6-beta-D-mannosyl-diacetylchitobiosyl-L-asparagine (protein) (B2) + H2O => (alpha-D-mannosyl)5-beta-D-mannosyl-diacetylchitobiosyl-L-asparagine (protein) (B2) + mannose | Golgi apparatus | 3.2.1.113 | MAN1A1 or MAN1C1 or MAN1B1 or MAN1A2 | -
MAR07322 | (alpha-D-mannosyl)5-beta-D-mannosyl-diacetylchitobiosyl-L-asparagine (protein) (B2) + H2O => (alpha-D-mannosyl)4-beta-D-mannosyl-diacetylchitobiosyl-L-asparagine (protein) + mannose | Golgi apparatus | 3.2.1.113 | MAN1A1 or MAN1C1 or MAN1B1 or MAN1A2 | -
MAR07306 | glucosyl-(alpha-D-mannosyl)6-beta-D-mannosyl-diacetylchitobiosyl-L-asparagine (protein) + 2 H2O => (alpha-D-mannosyl)5-beta-D-mannosyl-diacetylchitobiosyl-L-asparagine (protein) (B1) + glucose + mannose | Golgi apparatus | - | - | -
MAR07308 | (alpha-D-mannosyl)8-beta-D-mannosyl-diacetylchitobiosyl-L-asparagine (protein) + H2O => (alpha-D-mannosyl)7-beta-D-mannosyl-diacetylchitobiosyl-L-asparagine, isoform A (protein) + mannose | Golgi apparatus | 3.2.1.113 | MAN1A1 or MAN1C1 or MAN1B1 or MAN1A2 | -
MAR07309 | (alpha-D-mannosyl)8-beta-D-mannosyl-diacetylchitobiosyl-L-asparagine (protein) + H2O => (alpha-D-mannosyl)7-beta-D-mannosyl-diacetylchitobiosyl-L-asparagine, isoform C (protein) + mannose | Golgi apparatus | 3.2.1.113 | MAN1A1 or MAN1C1 or MAN1B1 or MAN1A2 | -
MAR07314 | (alpha-D-mannosyl)7-beta-D-mannosyl-diacetylchitobiosyl-L-asparagine, isoform C (protein) + H2O => (alpha-D-mannosyl)6-beta-D-mannosyl-diacetylchitobiosyl-L-asparagine (protein) (C) + mannose | Golgi apparatus | 3.2.1.113 | MAN1A1 or MAN1C1 or MAN1B1 or MAN1A2 | -
MAR07311 | (alpha-D-mannosyl)7-beta-D-mannosyl-diacetylchitobiosyl-L-asparagine, isoform B (protein) + H2O => (alpha-D-mannosyl)6-beta-D-mannosyl-diacetylchitobiosyl-L-asparagine (protein) (B1) + mannose | Golgi apparatus | 3.2.1.113 | MAN1A1 or MAN1C1 or MAN1B1 or MAN1A2 | -
MAR07316 | (alpha-D-mannosyl)6-beta-D-mannosyl-diacetylchitobiosyl-L-asparagine (protein) (B1) + H2O => (alpha-D-mannosyl)5-beta-D-mannosyl-diacetylchitobiosyl-L-asparagine (protein) (B1) + mannose | Golgi apparatus | 3.2.1.113 | MAN1A1 or MAN1C1 or MAN1B1 or MAN1A2 | -
MAR07312 | (alpha-D-mannosyl)7-beta-D-mannosyl-diacetylchitobiosyl-L-asparagine, isoform B (protein) + H2O => (alpha-D-mannosyl)6-beta-D-mannosyl-diacetylchitobiosyl-L-asparagine (protein) (B2) + mannose | Golgi apparatus | 3.2.1.113 | MAN1A1 or MAN1C1 or MAN1B1 or MAN1A2 | -
MAR07580 | H2O + PA6 => 6-deoxy-L-galactose + de-Fuc form of PA6 | extracellular | 3.2.1.51 | FUCA2 or FUCA1 | -
MAR07582 | H2O + PA6 => 6-deoxy-L-galactose + de-Fuc form of PA6 | lysosome | 3.2.1.51 | FUCA2 or FUCA1 | -
MAR07574 | de-Fuc form of PA6 + H2O => [protein]-L-asparagine + de-Fuc form of PA6 (wo peptide linkage) | lysosome | 3.5.1.26 | AGA | -
MAR07575 | de-Fuc form of PA6 (wo peptide linkage) + H2O => de-Fuc, GlcNAc removed PA6 (wo peptide linkage) + N-acetylglucosamine | lysosome | 3.2.1.96 | ENGASE | -
MAR07576 | de-Fuc, GlcNAc removed PA6 (wo peptide linkage) + 2 H2O => l2n2m2mn + 2 N-acetylneuraminate | lysosome | 3.4.16.5, 3.2.1.18, 3.2.1.23 | CTSA or NEU2 or NEU3 or GLB1 or NEU4 or NEU1 | -
MAR07577 | 2 H2O + l2n2m2mn => 2 galactose + n2m2mn | lysosome | 3.1.6.4, 3.2.1.18, 3.2.1.23, 3.4.16.5 | CTSA and GALNS and GLB1 and NEU1 | -
MAR07578 | 2 H2O + n2m2mn => (alpha-D-mannosyl)2-beta-D-mannosyl-N-acetylglucosamine + 2 N-acetylglucosamine | lysosome | 3.2.1.52 | HEXB or HEXD or HEXA | -
MAR07428 | (alpha-D-mannosyl)2-beta-D-mannosyl-N-acetylglucosamine + 2 H2O => beta-1,4-mannose-N-acetylglucosamine + 2 mannose | lysosome | 3.2.1.24 | MAN2B2 or MAN2B1 or MAN2C1 | -
MAR07429 | beta-1,4-mannose-N-acetylglucosamine + H2O => mannose + N-acetylglucosamine | lysosome | 3.2.1.25 | MANBA | -
MAR07585 | H2O + n2m2nmasn => [protein]-L-asparagine + n2m2nm | lysosome | 3.5.1.26 | AGA | -
MAR07586 | H2O + n2m2nm => n2m2nmn + N-acetylglucosamine | lysosome | - | ENGASE | -
MAR07587 | 3 H2O + n2m2nmn => (alpha-D-mannosyl)2-beta-D-mannosyl-N-acetylglucosamine + 3 N-acetylglucosamine | lysosome | 3.2.1.52 | HEXB or HEXD or HEXA | -
MAR01532 | PPi + trans,trans,cis-geranyl-geranyl-pp <=> dimethylallyl-PP + farnesyl-PP | cytosol | 2.5.1.10 | GGPS1 or FDPS | 9741684, 9054372
Farnesyltranstransferase (Trans, Trans, Cis-Geranylgeranyl Diphosphate-Generating) | farnesyl-PP + isopentenyl-pPP => PPi + trans,trans,cis-geranyl-geranyl-pp | cytosol | 6.3.2.17 | - | -
MAR07254 | 16 isopentenyl-pPP + trans,trans,cis-geranyl-geranyl-pp => dehydrodolichol-diphosphate + 16 PPi | cytosol | 2.5.1.87 | DHDDS | -
MAR07258 | dehydrodolichol-diphosphate + H2O => dehydrodolichol-phosphate + H+ + Pi | cytosol | - | - | -
MAR07259 | dehydrodolichol-phosphate + H2O => dehydrodolichol + Pi | cytosol | - | - | -
MAR07260 | dehydrodolichol + H+ + NADPH => dolichol + NADP+ | cytosol | - | - | -